A KEGG organism pathway
Organism: Wolbachia endosymbiont of Chrysomya megacephala (Prokaryotes > Bacteria > Alphaproteobacteria > Wolbachia)
Genes are placed on KEGG's reference pathway by orthology. The organism may not use every step.

Reactions
L-Aspartate => 4-Phospho-L-aspartate. ATP + L-Aspartate <=> ADP + 4-Phospho-L-aspartate (R00480, EC 2.7.2.4). Catalysed by aspartate kinase: CAI20_02330.
4-Phospho-L-aspartate => L-Aspartate 4-semialdehyde. L-Aspartate 4-semialdehyde + Orthophosphate + NADP+ <=> 4-Phospho-L-aspartate + NADPH + H+ (R02291, EC 1.2.1.11). Catalysed by aspartate-semialdehyde dehydrogenase: CAI20_00995.
Glycine <=> L-Serine. 5,10-Methylenetetrahydrofolate + Glycine + H2O <=> Tetrahydrofolate + L-Serine (R00945, EC 2.1.2.1). Catalysed by glycine hydroxymethyltransferase: glyA (CAI20_01565).
Dihydrolipoylprotein => Lipoylprotein. Dihydrolipoylprotein + NAD+ <=> Lipoylprotein + NADH + H+ (R03815, EC 1.8.1.4). Catalysed by dihydrolipoyl dehydrogenase: CAI20_02360, CAI20_04575.
L-Threonine <=> Glycine. L-Threonine <=> Glycine + Acetaldehyde (R00751, EC 4.1.2.48). Catalysed by threonine aldolase: CAI20_01670, CAI20_01675.
Glycine => 5-Aminolevulinate. Succinyl-CoA + Glycine <=> 5-Aminolevulinate + CoA + CO2 (R00830, EC 2.3.1.37). Catalysed by 5-aminolevulinate synthase: CAI20_01280.
Glycine <=> L-Allothreonine. L-Allothreonine <=> Glycine + Acetaldehyde (R06171, EC 4.1.2.48). Catalysed by threonine aldolase: CAI20_01670, CAI20_01675.
L-Serine => Phosphatidylserine. CDP-diacylglycerol + L-Serine <=> CMP + Phosphatidylserine (R01800, EC 2.7.8.8). Catalysed by CDP-diacylglycerol---serine O-phosphatidyltransferase: CAI20_03010.
2-Phospho-D-glycerate <=> 3-Phospho-D-glycerate (R01518, EC 5.4.2.12). Catalysed by 2,3-bisphosphoglycerate-independent phosphoglycerate mutase: CAI20_00730.

Name of this pathway: Glycine, serine and threonine metabolism - Wolbachia endosymbiont of Chrysomya megacephala
KEGG pathway wem00260
Class: Metabolism > Amino acid metabolism
